O-glycan degradation in Bacillus cereus Rock3 29
Subsystem of AGORA2 Bacillus cereus Rock3 29, a genome-scale metabolic model of Bacillus cereus Rock3 29, version 2.01. It holds 5 reactions and 3 genes.

1. GD1b synthase (GD1BS)
   CMP-N-acetyl-beta-neuraminate(2-) + ganglioside GM1 ⇌ CMP + GD1b + H+  (cytosol)
   Genes: BCERE0020_RS19605

2. GD2 synthase (GD2S)
   N-Acetyl-D-galactosaminyl-1,4-beta-N-acetylneuraminyl-2,3-alpha-D- galactosyl-1,4-beta-D-glucosylceramide + CMP-N-acetyl-beta-neuraminate(2-) ⇌ CMP + GD2 + H+  (cytosol)
   Genes: BCERE0020_RS19605

3. GQ1 synthase (GQ1S)
   CMP-N-acetyl-beta-neuraminate(2-) + GT1a ⇌ CMP + GQ1 + H+  (cytosol)
   Genes: BCERE0020_RS19605

4. GT1b synthase (GT1BS)
   CMP-N-acetyl-beta-neuraminate(2-) + N-acetylneuraminosyl-D-galactosyl-N-acetyl-D-galactosaminyl-(N-acetylneuraminosyl)-D-galactosyl-D-glucosylceramide dianion ⇌ CMP + GT1b + H+  (cytosol)
   Genes: BCERE0020_RS19605

5. Sialidase, Cytosol (Neu2) (NEU23)
   GT1b + H2O → N-acetylneuraminate + GD1b  (cytosol)
   Genes: BCERE0020_RS13760 or BCERE0020_RS04355
   MetaNetX MNXR85310

Genes: BCERE0020_RS19605, BCERE0020_RS13760, BCERE0020_RS04355